Cardiolipin Biosynthesis CL(18:2(9Z,12Z)/14:0/22:5(7Z,10Z,13Z,16Z,19Z)/22:5(7Z,10Z,13Z,16Z,19Z)) (SMP0656612)

Organism: Rattus norvegicus
Category: Metabolite Pathway / Metabolic

Description:
Cardiolipin (CL) is an important component of the inner mitochondrial membrane where it constitutes about 20% of the total lipid composition. It is essential for the optimal function of numerous enzymes that are involved in mitochondrial energy metabolism (Wikipedia). Cardiolipin biosynthesis occurs mainly in the mitochondria, but there also exists an alternative synthesis route for CDP-diacylglycerol that takes place in the endoplasmic reticulum. This second route may supplement this pathway. All membrane-localized enzymes are coloured dark green in the image. First, dihydroxyacetone phosphate (or glycerone phosphate) from glycolysis is used by the cytosolic enzyme glycerol-3-phosphate dehydrogenase [NAD(+)] to synthesize sn-glycerol 3-phosphate. Second, the mitochondrial outer membrane enzyme glycerol-3-phosphate acyltransferase esterifies an acyl-group to the sn-1 position of sn-glycerol 3-phosphate to form 1-acyl-sn-glycerol 3-phosphate (lysophosphatidic acid or LPA). Third, the enzyme 1-acyl-sn-glycerol-3-phosphate acyltransferase converts LPA into phosphatidic acid (PA or 1,2-diacyl-sn-glycerol 3-phosphate) by esterifying an acyl-group to the sn-2 position of the glycerol backbone. PA is then transferred to the inner mitochondrial membrane to continue cardiolipin synthesis. Fourth, magnesium-dependent phosphatidate cytidylyltransferase catalyzes the conversion of PA into CDP-diacylglycerol. Fifth, CDP-diacylglycerol--glycerol-3-phosphate 3-phosphatidyltransferase synthesizes phosphatidylglycerophosphate (PGP). Sixth, phosphatidylglycerophosphatase and protein-tyrosine phosphatase dephosphorylates PGP to form phosphatidylglycerol (PG). Last, cardiolipin synthase catalyzes the synthesis of cardiolipin by transferring a phosphatidyl group from a second CDP-diacylglycerol to PG. It requires a divalent metal cation cofactor.

References:
PMID 15057822, PMID 22673903, PMID 15489334, PMID 15632090